Pentose phosphate pathway - Cutibacterium acnes TypeIA2 P.acn33
KEGG pathway paz00030
Organism: Cutibacterium acnes TypeIA2 P.acn33 (Prokaryotes > Bacteria > Actinomycetota > Cutibacterium)
The steps and any description are KEGG's general ones. This genome's genes are matched to them by orthology.
Class: Metabolism > Carbohydrate metabolism

[Pentose phosphate pathway (Pentose phosphate cycle) (module M00004, complete in this genome)]
1) beta-D-Glucose 6-phosphate => D-Glucono-1,5-lactone 6-phosphate. beta-D-Glucose 6-phosphate + NADP+ <=> D-Glucono-1,5-lactone 6-phosphate + NADPH + H+ (R02736, EC 1.1.1.363, 1.1.1.49). Catalysed by glucose-6-phosphate 1-dehydrogenase: TIA2EST2_07745. Alternatively: beta-D-Glucose 6-phosphate + NAD+ <=> D-Glucono-1,5-lactone 6-phosphate + NADH + H+ (R10907, EC 1.1.1.363). Catalysed by glucose-6-phosphate 1-dehydrogenase: TIA2EST2_07745.
2) D-Glucono-1,5-lactone 6-phosphate => 6-Phospho-D-gluconate. D-Glucono-1,5-lactone 6-phosphate + H2O <=> 6-Phospho-D-gluconate (R02035, EC 3.1.1.31). Catalysed by 6-phosphogluconolactonase: TIA2EST2_07755; 6-phosphogluconolactonase: TIA2EST2_07560.
3) 6-Phospho-D-gluconate => D-Ribulose 5-phosphate. 6-Phospho-D-gluconate + NADP+ <=> D-Ribulose 5-phosphate + CO2 + NADPH + H+ (R01528, EC 1.1.1.44). Catalysed by 6-phosphogluconate dehydrogenase: TIA2EST2_07915. Alternatively: 6-Phospho-D-gluconate + NAD+ <=> D-Ribulose 5-phosphate + CO2 + NADH + H+ (R10221, EC 1.1.1.343). Catalysed by 6-phosphogluconate dehydrogenase: TIA2EST2_07915.
4) D-Ribulose 5-phosphate <=> D-Xylulose 5-phosphate (R01529, EC 5.1.3.1). Catalysed by ribulose-phosphate 3-epimerase: TIA2EST2_05875.
5) From the product of step 3: D-Ribulose 5-phosphate <=> D-Ribose 5-phosphate. D-Ribose 5-phosphate <=> D-Ribulose 5-phosphate (R01056, EC 5.3.1.6). Catalysed by ribose 5-phosphate isomerase B: TIA2EST2_11315, TIA2EST2_07885.
6) D-Ribose 5-phosphate + D-Xylulose 5-phosphate <=> Sedoheptulose 7-phosphate + D-Glyceraldehyde 3-phosphate. Sedoheptulose 7-phosphate + D-Glyceraldehyde 3-phosphate <=> D-Ribose 5-phosphate + D-Xylulose 5-phosphate (R01641, EC 2.2.1.1). Catalysed by transketolase: TIA2EST2_11285.
7) Sedoheptulose 7-phosphate + D-Glyceraldehyde 3-phosphate <=> D-Erythrose 4-phosphate + D-Fructose 6-phosphate (R08575, EC 2.2.1.2). Catalysed by transaldolase: TIA2EST2_02165.
8) D-Erythrose 4-phosphate + D-Xylulose 5-phosphate <=> D-Fructose 6-phosphate + D-Glyceraldehyde 3-phosphate. D-Fructose 6-phosphate + D-Glyceraldehyde 3-phosphate <=> D-Erythrose 4-phosphate + D-Xylulose 5-phosphate (R01067, EC 2.2.1.1). Catalysed by transketolase: TIA2EST2_11285.
9) D-Fructose 6-phosphate <=> alpha-D-Glucose 6-phosphate. alpha-D-Glucose 6-phosphate <=> D-Fructose 6-phosphate (R13199, EC 5.3.1.9). Catalysed by glucose-6-phosphate isomerase: pgi (TIA2EST2_10330).
10) alpha-D-Glucose 6-phosphate <=> beta-D-Glucose 6-phosphate (R02739, EC 5.3.1.9). Catalysed by glucose-6-phosphate isomerase: pgi.

[Formaldehyde assimilation, ribulose monophosphate pathway (module M00345, partly present)]
1) D-Ribulose 5-phosphate + Formaldehyde <=> D-arabino-Hex-3-ulose 6-phosphate. Reaction R05338. No gene is listed for this step.
2) D-arabino-Hex-3-ulose 6-phosphate <=> D-Fructose 6-phosphate. Reaction R05339. No gene is listed for this step.
3) D-Fructose 6-phosphate => D-Fructose 1,6-bisphosphate. ATP + D-Fructose 6-phosphate <=> ADP + D-Fructose 1,6-bisphosphate (R00756, EC 2.7.1.11). Catalysed by 6-phosphofructokinase 1: TIA2EST2_11020; 6-phosphofructokinase 2: TIA2EST2_00720; ATP-dependent phosphofructokinase / diphosphate-dependent phosphofructokinase: TIA2EST2_00440.
4) D-Fructose 1,6-bisphosphate <=> D-Glyceraldehyde 3-phosphate. D-Fructose 1,6-bisphosphate <=> Glycerone phosphate + D-Glyceraldehyde 3-phosphate (R01068, EC 4.1.2.13). Catalysed by fructose-bisphosphate aldolase, class I: TIA2EST2_09840; fructose-bisphosphate aldolase, class II: TIA2EST2_09780.

[Further reactions]
- 2-Dehydro-3-deoxy-6-phospho-D-gluconate <=> D-Glyceraldehyde 3-phosphate + Pyruvate (R05605, EC 4.1.2.14). Catalysed by 2-dehydro-3-deoxyphosphogluconate aldolase / (4S)-4-hydroxy-2-oxoglutarate aldolase: TIA2EST2_10340, TIA2EST2_01785.
- D-Ribose 5-phosphate <=> 5-Phospho-alpha-D-ribose 1-diphosphate. ATP + D-Ribose 5-phosphate <=> AMP + 5-Phospho-alpha-D-ribose 1-diphosphate (R01049, EC 2.7.6.1). Catalysed by ribose-phosphate pyrophosphokinase: TIA2EST2_02575.
- 2-Dehydro-3-deoxy-D-gluconate => 2-Dehydro-3-deoxy-6-phospho-D-gluconate. ATP + 2-Dehydro-3-deoxy-D-gluconate <=> ADP + 2-Dehydro-3-deoxy-6-phospho-D-gluconate (R01541, EC 2.7.1.45). Catalysed by 2-dehydro-3-deoxygluconokinase: TIA2EST2_01780, TIA2EST2_04320.
- D-Fructose 6-phosphate <=> D-Fructose 1,6-bisphosphate. Diphosphate + D-Fructose 6-phosphate <=> Orthophosphate + D-Fructose 1,6-bisphosphate (R00764, EC 2.7.1.90). Catalysed by diphosphate-dependent phosphofructokinase: TIA2EST2_05325; ATP-dependent phosphofructokinase / diphosphate-dependent phosphofructokinase: TIA2EST2_00440.
- alpha-D-Glucose 6-phosphate <=> beta-D-Fructose 6-phosphate (R02740, EC 5.3.1.9). Catalysed by glucose-6-phosphate isomerase: pgi.
- D-Ribose <=> D-Ribose 5-phosphate. ATP + D-Ribose <=> ADP + D-Ribose 5-phosphate (R01051, EC 2.7.1.15). Catalysed by ribokinase: TIA2EST2_00095, TIA2EST2_05935.
- alpha-D-Ribose 1-phosphate <=> D-Ribose 5-phosphate (R01057, EC 5.4.2.2). Catalysed by phosphoglucomutase: TIA2EST2_05400.
- 2-Deoxy-D-ribose 5-phosphate <=> D-Glyceraldehyde 3-phosphate. 2-Deoxy-D-ribose 5-phosphate <=> D-Glyceraldehyde 3-phosphate + Acetaldehyde (R01066, EC 4.1.2.4). Catalysed by deoxyribose-phosphate aldolase: TIA2EST2_05950, TIA2EST2_09940.
- Deoxyribose <=> 2-Deoxy-D-ribose 5-phosphate. 2-Deoxy-D-ribose 5-phosphate + ADP <=> Deoxyribose + ATP (R02750, EC 2.7.1.15). Catalysed by ribokinase: TIA2EST2_00095, TIA2EST2_05935.

[Modules complete in this genome]
- Glucuronate degradation, glucuronate => pyruvate + glyceraldehyde-3P (M00061)
- Pentose phosphate pathway (Pentose phosphate cycle) (M00004)
- PRPP biosynthesis, ribose-5P => PRPP (M00005)
- Pentose phosphate pathway, oxidative phase, glucose-6P => ribulose-5P (M00006)
- Pentose phosphate pathway, non-oxidative phase, fructose-6P => ribose-5P (M00007)
